One subsystem of AGORA2 Ruminococcaceae nov ERR1022483, a genome-scale metabolic model of Ruminococcaceae nov ERR1022483, version 2.01: 5 reactions and 8 genes.

1. glutamate racemase, EC 5.1.1.3
   D-Glutamate <=> L-glutamate  (cytosol)
   Genes: ERR1022483.contigs.RAST.CDS.1220

2. Glutamine Synthetase, EC 6.3.1.2
   ATP + L-glutamate + Ammonium => ADP + L-glutamine + H+ + phosphate  (cytosol)
   Genes: ERR1022483.contigs.RAST.CDS.1241 or ERR1022483.contigs.RAST.CDS.543

3. glutaminase, EC 1.4.1.13, 1.4.7.1, 3.5.1.2, 3.5.1.38, 4.3.3.6, 6.3.4.2, 6.3.5.2, 6.3.5.4, 6.3.5.5
   L-glutamine + H2O => L-glutamate + Ammonium  (cytosol)
   Genes: ERR1022483.contigs.RAST.CDS.2602

4. glutamate dehydrogenase (NADP), EC 1.4.1.4
   L-glutamate + H2O + NADP+ <=> 2-Oxoglutarate + H+ + NADPH + Ammonium  (cytosol)
   Genes: ERR1022483.contigs.RAST.CDS.294

5. L-Glutamate:NADP+ oxidoreductase (transaminating), EC 1.4.1.13
   2 L-glutamate + NADP+ <=> 2-Oxoglutarate + L-glutamine + H+ + NADPH  (cytosol)
   Genes: (ERR1022483.contigs.RAST.CDS.2117 or ERR1022483.contigs.RAST.CDS.2410) and ERR1022483.contigs.RAST.CDS.2116

Genes: ERR1022483.contigs.RAST.CDS.1241, ERR1022483.contigs.RAST.CDS.543, ERR1022483.contigs.RAST.CDS.294, ERR1022483.contigs.RAST.CDS.2602, ERR1022483.contigs.RAST.CDS.2117, ERR1022483.contigs.RAST.CDS.2410, ERR1022483.contigs.RAST.CDS.2116, ERR1022483.contigs.RAST.CDS.1220

Subsystem: Glutamate metabolism